2-Acyl-sn-glycero-3-phosphoethanolamine (N-C16:0) metabolism (SMP0677037)

Organism: Escherichia coli (strain ATCC 8739 / DSM 1576 / Crooks)
Category: Metabolite Pathway / Metabolic
Propagated by homology from SMP0653518

Description
The metabolism of 1-Acyl-sn-glycero-3-phosphoethanolamine compounds represents a tightly coordinated sequence of biosynthetic and degradative processes that connect lipid metabolism with central carbon pathways such as glycolysis. The pathway typically begins with the formation of glycerol 3-phosphate, generated through the NADPH-dependent reduction of dihydroxyacetone phosphate (DHAP) by glycerol-3-phosphate dehydrogenase, linking the lipid pathway to glycolytic intermediates. This glycerol 3-phosphate then serves as a foundational scaffold for phospholipid biosynthesis. In the first acylation step, glycerol-3-phosphate acyltransferase transfers an acyl group from a corresponding acyl-CoA (such as lauroyl-, myristoyl-, or palmitoyl-CoA) to the sn-1 position, producing a lysophosphatidic acid (LysoPA) species. A second acyl chain, typically unsaturated, is added at the sn-2 position by 1-acylglycerol-3-phosphate O-acyltransferase, forming a fully acylated phosphatidic acid (PA). This PA is then activated by CDP-diglyceride synthetase using cytidine triphosphate (CTP) to yield CDP-diacylglycerol (CDP-DG), a key intermediate in the biosynthesis of phospholipids. Through the action of phosphatidylserine synthase, L-serine is incorporated to form phosphatidylserine (PS), which is subsequently decarboxylated by phosphatidylserine decarboxylase to produce phosphatidylethanolamine (PE). This PE can then undergo N-acylation of its ethanolamine headgroup, catalyzed by phospholipase A1, which transfers an additional acyl group (often saturated) from an acyl-CoA to form 1-Acyl-sn-glycero-3-phosphoethanolamine (N-acyl-PE). At this point, the N-acyl-PE molecule may function as a membrane-associated signaling or structural lipid. However, it can also be routed back into central metabolism. Glycerophosphoryl diester phosphodiesterase hydrolyzes the compound to yield 1-acyl-sn-glycerol 3-phosphate, ethanolamine, and a proton. The liberated ethanolamine is further catabolized by ethanolamine ammonia-lyase, which converts it into acetaldehyde and ammonia. Acetaldehyde is then oxidized by acetaldehyde dehydrogenase in the presence of NAD⁺ and Coenzyme A to form acetyl-CoA, a core metabolic intermediate that feeds directly into the TCA cycle or glycolysis via the acetyl-CoA.

References
PMID 8041620, PMID 9278503, PMID 16738553, PMID 10074094, PMID 6251087, PMID 6997313, PMID 1557036, PMID 2995358, PMID 2002065, PMID 9205837, PMID 3042771, PMID 7610040, PMID 1851953, PMID 2829735, PMID 9098055